Cysteine and methionine metabolism in Thermocrinis albus (strain DSM 14484 / JCM 11386 / HI 11/12)
Subsystem of Path2Models BMID000000140281, a genome-scale metabolic model of Thermocrinis albus (strain DSM 14484 / JCM 11386 / HI 11/12). It holds 26 reactions and 26 genes.
The model assigns no subsystems; reactions are grouped by the KEGG pathway of their KEGG reaction, so a group may be only a fragment of its pathway. Arrows are two-way because the pipeline did not curate directions.

- ATP + L-aspartate(1-) <=> 4-phosphonato-L-aspartic acid(2-) + ADP in the intracellular. ATP:L-aspartate 4-phosphotransferase (EC 2.7.2.4), encoded by Thal_0354 or MetaCyc_GHKY_362_MONOMER.
- H(+) + 4-phosphonato-L-aspartic acid(2-) + NADPH <=> L-aspartate 4-semialdehyde + NADP(+) + phosphate in the intracellular. L-Aspartate-4-semialdehyde:NADP+ oxidoreductase (phosphorylating) (EC 1.2.1.11), encoded by Thal_1516 or MetaCyc_GHKY_1563_MONOMER.
- H(+) + NADH(2-) + L-aspartate 4-semialdehyde <=> L-homoserine zwitterion + NAD(+) in the intracellular. L-Homoserine:NAD+ oxidoreductase (EC 1.1.1.3), encoded by Thal_0606.
- H(+) + L-aspartate 4-semialdehyde + NADPH <=> L-homoserine zwitterion + NADP(+) in the intracellular. L-homoserine:NADP+ oxidoreductase (EC 1.1.1.3), encoded by Thal_0606 or MetaCyc_GHKY_1408_MONOMER or MetaCyc_GHKY_619_MONOMER.
- S-methyl-5-thio-alpha-D-ribose 1-phosphate(2-) <=> S-methyl-5-thio-D-ribulose 1-phosphate(2-) in the intracellular. 5-Methylthio-5-deoxy-D-ribose-1-phosphate ketol-isomerase (EC 5.3.1.23), encoded by Thal_0457 or MetaCyc_GHKY_466_MONOMER.
- adenine + S-methyl-5-thio-alpha-D-ribose 1-phosphate(2-) <=> 5'-S-methyl-5'-thioadenosine + phosphate in the intracellular. S-methyl-5'-thioadenosine:phosphate S-methyl-5-thio-alpha-D-ribosyl-transferase (EC 2.4.2.28), encoded by Thal_1235 or MetaCyc_GHKY_1276_MONOMER.
- H(+) + spermidine(3+) + 5'-S-methyl-5'-thioadenosine <=> putrescine + S-adenosylmethioninaminium in the intracellular. S-adenosylmethioninamine:putrescine 3-aminopropyltransferase (EC 2.5.1.16), encoded by Thal_0168 or MetaCyc_GHKY_173_MONOMER.
- H(+) + S-adenosyl-L-methionine <=> CO(2) + S-adenosylmethioninaminium in the intracellular. S-adenosyl-L-methionine carboxy-lyase [(5-deoxy-5-adenosyl)(3-aminopropyl)methylsulfonium-forming] (EC 4.1.1.50), encoded by Thal_0679 or MetaCyc_GHKY_697_MONOMER.
- H(+) + 5'-S-methyl-5'-thioadenosine + spermine(4+) <=> spermidine(3+) + S-adenosylmethioninaminium in the intracellular. S-adenosylmethioninamine:spermidine 3-aminopropyltransferase (EC 2.5.1.16, 2.5.1.22), encoded by Thal_0168.
- H(+) + S-sulfo-L-cysteine + acetate <=> trioxidosulfanidosulfate(1-) + O-acetyl-L-serine zwitterion in the intracellular. O3-Acetyl-L-serine acetate-lyase (adding hydrogen sulfide) (EC 2.5.1.47, 2.5.1.48), encoded by Thal_0831 or MetaCyc_GHKY_856_MONOMER.
- acetate + L-cysteine zwitterion <=> O-acetyl-L-serine zwitterion + hydrogen sulfide in the intracellular. O3-acetyl-L-serine:hydrogen-sulfide 2-amino-2-carboxyethyltransferase (EC 2.5.1.47, 2.5.1.49, 2.5.1.65, 4.2.99.8), encoded by Thal_0831 or MetaCyc_GHKY_856_MONOMER.
- CoA + O-acetyl-L-serine zwitterion <=> acetyl-CoA(4-) + L-serine in the intracellular. acetyl-CoA:L-serine O-acetyltransferase (EC 2.3.1.30), no gene assigned.
- H2O + L-cystathionine dizwitterion <=> homocysteine zwitterion + L-serine in the intracellular. L-serine hydro-lyase (adding homocysteine; L-cystathionine-forming) (EC 4.2.1.22), encoded by MetaCyc_GHKY_856_MONOMER.
- homocysteine zwitterion + 5-methyltetrahydropteroyltri-L-glutamate(4-) <=> tetrahydropteroyltri-L-glutamate(4-) + L-methionine zwitterion in the intracellular. 5-Methyltetrahydropteroyltri-L-glutamate:L-homocysteine S-methyltransferase (EC 2.1.1.14), encoded by Thal_1474 or MetaCyc_GHKY_1518_MONOMER.
- H2O + ATP + L-methionine zwitterion <=> diphosphate(3-) + S-adenosyl-L-methionine + phosphate in the intracellular. ATP:L-methionine S-adenosyltransferase (EC 2.5.1.6), encoded by Thal_0380 or Thal_0391 or MetaCyc_GHKY_388_MONOMER or MetaCyc_GHKY_399_MONOMER.
- H(+) + S-adenosyl-L-homocysteine + L-methionine zwitterion <=> homocysteine zwitterion + S-adenosyl-L-methionine in the intracellular. S-Adenosyl-L-methionine:L-homocysteine S-methyltransferase (EC 2.1.1.-, 2.1.1.10), encoded by Thal_1474.
- S-adenosyl-L-homocysteine + H2O <=> homocysteine zwitterion + adenosine in the intracellular. S-Adenosyl-L-homocysteine hydrolase (EC 3.3.1.1), encoded by Thal_0182 or MetaCyc_GHKY_187_MONOMER.
- L-methionine zwitterion + (6S)-5,6,7,8-tetrahydrofolate <=> homocysteine zwitterion + 5-methyltetrahydrofolate(2-) in the intracellular. 5-Methyltetrahydrofolate:L-homocysteine S-methyltransferase (EC 2.1.1.13, 2.1.1.14), encoded by Thal_1474.
- homocysteine zwitterion + betaine <=> N,N-dimethylglycine zwitterion + L-methionine zwitterion in the intracellular. Trimethylaminoacetate:L-homosysteine S-methyltransferase (EC 2.1.1.5), encoded by Thal_1474.
- homocysteine zwitterion + (S)-4,5-dihydroxypentane-2,3-dione <=> S-(5-deoxy-D-ribos-5-yl)-L-homocysteine zwitterion in the intracellular. S-(5-deoxy-D-ribos-5-yl)-L-homocysteine homocysteine-lyase [(4S)-4,5-dihydroxypentan-2,3-dione-forming] (EC 4.4.1.21), no gene assigned.
- adenine + S-(5-deoxy-D-ribos-5-yl)-L-homocysteine zwitterion <=> S-adenosyl-L-homocysteine + H2O in the intracellular. S-Adenosyl-L-homocysteine homocysteinylribohydrolase (EC 3.2.2.9), no gene assigned.
- 2-oxoglutarate + L-cysteate(1-) <=> 3-sulfonatopyruvate(2-) + L-glutamate in the intracellular. L-cysteate:2-oxoglutarate aminotransferase (EC 2.6.1.1), encoded by Thal_0034.
- 2-oxoglutarate + 3-sulfino-L-alanine <=> 3-sulfinyl-pyruvate + L-glutamate in the intracellular. 3-sulfino-L-alanine:2-oxoglutarate aminotransferase (EC 2.6.1.-, 2.6.1.1), encoded by Thal_0034.
- 2-oxoglutarate + L-cysteine zwitterion <=> 3-mercaptopyruvate + L-glutamate in the intracellular. L-Cysteine:2-oxoglutarate aminotransferase (EC 2.6.1.1, 2.6.1.3), encoded by Thal_0034.
- 2-oxoglutarate + L-cysteine zwitterion <=> 3-mercaptopyruvate + glutamate(1-) in the intracellular. L-cysteine:2-oxoglutarate aminotransferase (EC 2.6.1.1), encoded by Thal_0034.
- H2O + L-cystathionine dizwitterion <=> NH4(+) + 2-oxobutanoate + L-cysteine zwitterion in the intracellular. L-cystathionine cysteine-lyase (deaminating; 2-oxobutanoate-forming) (EC 4.4.1.1), encoded by MetaCyc_GHKY_856_MONOMER.